One subsystem of GCA_040096145.1 (dienerlab/2026_strain_course), a genome-scale metabolic model of an organism or community that the file does not name: 37 reactions and 23 genes.

reaction | equation | compartment | EC | gene rule | PMID
2-phospho-D-glycerate hydro-lyase (phosphoenolpyruvate-forming) | 2-Phospho-D-glycerate ⇌ H2O + Phosphoenolpyruvate | cytosol | 4.2.1.11 | JBBMFH010000003_1_62 | -
ATP:pyruvate 2-O-phosphotransferase | H+ + ADP + Phosphoenolpyruvate → Pyruvate + ATP | cytosol | 2.7.1.40 | JBBMFH010000004_1_123 or JBBMFH010000013_1_68 | -
GTP:pyruvate 2-O-phosphotransferase | H+ + Phosphoenolpyruvate + GDP → Pyruvate + GTP | cytosol | 2.7.1.40 | JBBMFH010000004_1_123 or JBBMFH010000013_1_68 | -
CTP:pyruvate 2-O-phosphotransferase | H+ + Phosphoenolpyruvate + CDP → Pyruvate + CTP | cytosol | 2.7.1.40 | JBBMFH010000004_1_123 or JBBMFH010000013_1_68 | -
CTP:D-fructose-6-phosphate 1-phosphotransferase | CTP + D-fructose-6-phosphate → H+ + CDP + D-fructose-1,6-bisphosphate | cytosol | 2.7.1.11 | JBBMFH010000004_1_181 or JBBMFH010000019_1_40 | -
D-fructose-1,6-bisphosphate D-glyceraldehyde-3-phosphate-lyase (glycerone-phosphate-forming) | D-fructose-1,6-bisphosphate ⇌ Glycerone-phosphate + Glyceraldehyde3-phosphate | cytosol | 4.1.2.13 | JBBMFH010000001_1_195 or JBBMFH010000007_1_32 or JBBMFH010000016_1_96 or JBBMFH010000038_1_7 | -
D-glyceraldehyde-3-phosphate aldose-ketose-isomerase | Glyceraldehyde3-phosphate ⇌ Glycerone-phosphate | cytosol | 5.3.1.1 | JBBMFH010000019_1_36 | -
Sedoheptulose 1,7-bisphosphate D-glyceraldehyde-3-phosphate-lyase | Sedoheptulose 1,7-bisphosphate ⇌ Glycerone-phosphate + D-Erythrose4-phosphate | cytosol | 4.1.2.13 | JBBMFH010000001_1_195 or JBBMFH010000007_1_32 or JBBMFH010000016_1_96 or JBBMFH010000038_1_7 | -
D-Fructose 1-phosphate D-glyceraldehyde-3-phosphate-lyase | D-fructose-1-phosphate ⇌ Glycerone-phosphate + D-Glyceraldehyde | cytosol | 4.1.2.13 | JBBMFH010000001_1_195 or JBBMFH010000007_1_32 or JBBMFH010000016_1_96 or JBBMFH010000038_1_7 | -
beta-D-fructose-1,6-bisphosphate D-glyceraldehyde-3-phosphate-lyase (glycerone-phosphate-forming) | 1,6-di-O-phosphonato-beta-D-fructofuranose ⇌ Glycerone-phosphate + Glyceraldehyde3-phosphate | cytosol | 4.1.2.13 | JBBMFH010000001_1_195 or JBBMFH010000007_1_32 or JBBMFH010000016_1_96 or JBBMFH010000038_1_7 | -
D-glyceraldehyde 3-phosphate:NADP+ oxidoreductase | H2O + NADP + Glyceraldehyde3-phosphate → 2 H+ + NADPH + 3-Phosphoglycerate | cytosol | 1.2.1.9 | JBBMFH010000007_1_132 or JBBMFH010000012_1_32 or JBBMFH010000016_1_84 or JBBMFH010000017_1_39 or JBBMFH010000029_1_24 or JBBMFH010000035_1_39 or JBBMFH010000042_1_10 | -
ATP:3-phospho-D-glycerate 1-phosphotransferase | ATP + 3-Phosphoglycerate ⇌ ADP + 1,3-Bisphospho-D-glycerate | cytosol | 2.7.2.3 | JBBMFH010000016_1_95 | -
D-Glyceraldehyde-3-phosphate:NAD+ oxidoreductase(phosphorylating) | Phosphate + NAD + Glyceraldehyde3-phosphate ⇌ H+ + NADH + 1,3-Bisphospho-D-glycerate | cytosol | 1.2.1.12 | JBBMFH010000004_1_227 or JBBMFH010000016_1_94 or JBBMFH010000033_1_2 | -
2-Phospho-D-glycerate 2,3-phosphomutase | 2-Phospho-D-glycerate ⇌ 3-Phosphoglycerate | cytosol | 5.4.2.12 | JBBMFH010000005_1_142 or JBBMFH010000018_1_82 | -
CTP:Sedoheptulose 7-phosphate 1-phosphotransferase | CTP + Sedoheptulose7-phosphate → H+ + CDP + Sedoheptulose 1,7-bisphosphate | cytosol | 2.7.1.11 | JBBMFH010000004_1_181 or JBBMFH010000019_1_40 | -
CTP:D-Tagatose 6-phosphate 1-phosphotransferase | CTP + D-Tagatose 6-phosphate → H+ + CDP + D-Tagatose 1,6-biphosphate | cytosol | 2.7.1.11 | JBBMFH010000004_1_181 or JBBMFH010000019_1_40 | -
CTP:D-fructose-6-phosphate 1-phosphotransferase | CTP + 6-O-phosphonato-beta-D-fructofuranose → H+ + CDP + 1,6-di-O-phosphonato-beta-D-fructofuranose | cytosol | 2.7.1.11 | JBBMFH010000004_1_181 or JBBMFH010000019_1_40 | -
UTP:pyruvate 2-O-phosphotransferase | H+ + UDP + Phosphoenolpyruvate → Pyruvate + UTP | cytosol | 2.7.1.40 | JBBMFH010000004_1_123 or JBBMFH010000013_1_68 | -
UTP:D-fructose-6-phosphate 1-phosphotransferase | UTP + D-fructose-6-phosphate → H+ + UDP + D-fructose-1,6-bisphosphate | cytosol | 2.7.1.11 | JBBMFH010000004_1_181 or JBBMFH010000019_1_40 | -
UTP:Sedoheptulose 7-phosphate 1-phosphotransferase | UTP + Sedoheptulose7-phosphate → H+ + UDP + Sedoheptulose 1,7-bisphosphate | cytosol | 2.7.1.11 | JBBMFH010000004_1_181 or JBBMFH010000019_1_40 | -
UTP:D-Tagatose 6-phosphate 1-phosphotransferase | UTP + D-Tagatose 6-phosphate → H+ + UDP + D-Tagatose 1,6-biphosphate | cytosol | 2.7.1.11 | JBBMFH010000004_1_181 or JBBMFH010000019_1_40 | -
UTP:D-fructose-6-phosphate 1-phosphotransferase | UTP + 6-O-phosphonato-beta-D-fructofuranose → H+ + UDP + 1,6-di-O-phosphonato-beta-D-fructofuranose | cytosol | 2.7.1.11 | JBBMFH010000004_1_181 or JBBMFH010000019_1_40 | -
ITP:pyruvate 2-O-phosphotransferase | H+ + Phosphoenolpyruvate + IDP → Pyruvate + ITP | cytosol | 2.7.1.40 | JBBMFH010000004_1_123 or JBBMFH010000013_1_68 | -
ITP:D-fructose-6-phosphate 1-phosphotransferase | ITP + D-fructose-6-phosphate → H+ + IDP + D-fructose-1,6-bisphosphate | cytosol | 2.7.1.11 | JBBMFH010000004_1_181 or JBBMFH010000019_1_40 | -
ITP:Sedoheptulose 7-phosphate 1-phosphotransferase | ITP + Sedoheptulose7-phosphate → H+ + IDP + Sedoheptulose 1,7-bisphosphate | cytosol | 2.7.1.11 | JBBMFH010000004_1_181 or JBBMFH010000019_1_40 | -
ITP:D-Tagatose 6-phosphate 1-phosphotransferase | ITP + D-Tagatose 6-phosphate → H+ + IDP + D-Tagatose 1,6-biphosphate | cytosol | 2.7.1.11 | JBBMFH010000004_1_181 or JBBMFH010000019_1_40 | -
ITP:D-fructose-6-phosphate 1-phosphotransferase | ITP + 6-O-phosphonato-beta-D-fructofuranose → H+ + IDP + 1,6-di-O-phosphonato-beta-D-fructofuranose | cytosol | 2.7.1.11 | JBBMFH010000004_1_181 or JBBMFH010000019_1_40 | -
dATP:pyruvate 2-O-phosphotransferase | H+ + Phosphoenolpyruvate + dADP → Pyruvate + dATP | cytosol | 2.7.1.40 | JBBMFH010000004_1_123 or JBBMFH010000013_1_68 | -
dGTP:pyruvate 2-O-phosphotransferase | H+ + Phosphoenolpyruvate + dGDP → Pyruvate + dGTP | cytosol | 2.7.1.40 | JBBMFH010000004_1_123 or JBBMFH010000013_1_68 | -
NTP:pyruvate O2-phosphotransferase | H+ + Phosphoenolpyruvate + NDP → Pyruvate + NTP | cytosol | 2.7.1.40 | JBBMFH010000004_1_123 or JBBMFH010000013_1_68 | -
ATP:D-fructose-6-phosphate 1-phosphotransferase | ATP + D-fructose-6-phosphate → H+ + ADP + D-fructose-1,6-bisphosphate | cytosol | 2.7.1.11 | JBBMFH010000004_1_181 or JBBMFH010000019_1_40 | -
diphosphate:D-fructose-6-phosphate 1-phosphotransferase | PPi + D-fructose-6-phosphate → Phosphate + H+ + D-fructose-1,6-bisphosphate | cytosol | 2.7.1.90 | JBBMFH010000019_1_40 | -
ATP:Sedoheptulose 7-phosphate 1-phosphotransferase | ATP + Sedoheptulose7-phosphate → H+ + ADP + Sedoheptulose 1,7-bisphosphate | cytosol | 2.7.1.11 | JBBMFH010000004_1_181 or JBBMFH010000019_1_40 | -
ATP:D-tagatose-6-phosphate 1-phosphotransferase | ATP + D-Tagatose 6-phosphate → H+ + ADP + D-Tagatose 1,6-biphosphate | cytosol | 2.7.1.11 | JBBMFH010000004_1_181 or JBBMFH010000019_1_40 | -
3-Phospho-D-erythronate hydro-lyase | 3-Phospho-D-erythronate ⇌ H2O + Phosphoenol-4-deoxy-3-tetrulosonate | cytosol | 4.2.1.11 | JBBMFH010000003_1_62 | -
diphosphate:beta-D-fructose-6-phosphate 1-phosphotransferase | PPi + 6-O-phosphonato-beta-D-fructofuranose → Phosphate + H+ + 1,6-di-O-phosphonato-beta-D-fructofuranose | cytosol | 2.7.1.90 | JBBMFH010000019_1_40 | -
ATP:D-fructose-6-phosphate 1-phosphotransferase | ATP + 6-O-phosphonato-beta-D-fructofuranose → H+ + ADP + 1,6-di-O-phosphonato-beta-D-fructofuranose | cytosol | 2.7.1.11 | JBBMFH010000004_1_181 or JBBMFH010000019_1_40 | -

Subsystem: glycolysis IV (plant cytosol)